# DNA replication - Sphingopyxis sp. PAMC25046
KEGG pathway sphx03030
Organism: Sphingopyxis sp. PAMC25046 (Prokaryotes > Bacteria > Alphaproteobacteria > Sphingopyxis)
Genes are placed on KEGG's reference pathway by orthology. The organism may not use every step.
Class: Genetic Information Processing > Replication and repair

A complex network of interacting proteins and enzymes is required for DNA replication. Generally, DNA replication follows a multistep enzymatic pathway. At the DNA replication fork, a DNA helicase (DnaB or MCM complex) precedes the DNA synthetic machinery and unwinds the duplex parental DNA in cooperation with the SSB or RPA. On the leading strand, replication occurs continuously in a 5 to 3 direction, whereas on the lagging strand, DNA replication occurs discontinuously by synthesis and joining of short Okazaki fragments. In prokaryotes, the leading strand replication apparatus consists of a DNA polymerase (pol III core), a sliding clamp (beta), and a clamp loader (gamma delta complex). The DNA primase (DnaG) is needed to form RNA primers. Normally, during replication of the lagging-strand DNA template, an RNA primer is removed either by an RNase H or by the 5 to 3 exonuclease activity of DNA pol I, and the DNA ligase joins the Okazaki fragments. In eukaryotes, three DNA polymerases (alpha, delta, and epsilon) have been identified. DNA primase forms a permanent complex with DNA polymerase alpha. PCNA and RFC function as a clamp and a clamp loader. FEN 1 and RNase H1 remove the RNA from the Okazaki fragments and DNA ligase I joins the DNA.

[Genes]
dnaQ (E5675_20890): DNA polymerase III subunit epsilon [K02342; EC 2.7.7.7]
dnaE (E5675_11240): DNA polymerase III subunit alpha [K02337; EC 2.7.7.7]
E5675_13010: DNA polymerase III subunit gamma/tau [K02343; EC 2.7.7.7]
E5675_10690: DNA polymerase III subunit delta' [K02341; EC 2.7.7.7]
holA (E5675_20610): DNA polymerase III subunit delta [K02340; EC 2.7.7.7]
E5675_07005: DNA polymerase III subunit chi [K02339; EC 2.7.7.7]
E5675_13720: DNA polymerase III subunit beta [K02338; EC 2.7.7.7]
E5675_09190: replicative DNA helicase [K02314; EC 5.6.2.3]
E5675_04870: DNA primase [K02316; EC 2.7.7.101]
ssb (E5675_20490): single-stranded DNA-binding protein [K03111]
E5675_09425: single-stranded DNA-binding protein [K03111]
rnhA (E5675_11485): ribonuclease HI [K03469; EC 3.1.26.4]
E5675_03580: reverse transcriptase-like protein [K03469; EC 3.1.26.4]
E5675_12485: ribonuclease HII [K03470; EC 3.1.26.4]
polA (E5675_14420): DNA polymerase I [K02335; EC 2.7.7.7]
ligA (E5675_18535): NAD-dependent DNA ligase LigA [K01972; EC 6.5.1.2]
